One subsystem of akk_GCF_023516715.1 (Zhangjyfree/fast-mic-manuscript), a genome-scale metabolic model of an organism or community that the file does not name: 7 reactions and 5 genes.

1. L-Cysteine hydrogen-sulfide-lyase (deaminating; pyruvate-forming), EC 4.4.1.13
   H2O + L-Cysteine => H+ + Pyruvate + NH3 + H2S  (cytosol)
   Genes: NZ_JAMGSI010000001_1_1051 or NZ_JAMGSI010000001_1_1125 or NZ_JAMGSI010000001_1_816 or NZ_JAMGSI010000001_1_830 or NZ_JAMGSI010000002_1_504

2. L-Cystine L-Cysteine-lyase (deaminating), EC 4.4.1.13
   H2O + L-Cystine <=> Pyruvate + NH3 + Thiocysteine  (cytosol)
   Genes: NZ_JAMGSI010000001_1_1051 or NZ_JAMGSI010000001_1_1125 or NZ_JAMGSI010000001_1_816 or NZ_JAMGSI010000001_1_830 or NZ_JAMGSI010000002_1_504

3. Cystathionine L-homocysteine-lyase (deaminating), EC 4.4.1.13
   H2O + Cystathionine => Pyruvate + NH3 + Homocysteine  (cytosol)
   Genes: NZ_JAMGSI010000001_1_1051 or NZ_JAMGSI010000001_1_1125 or NZ_JAMGSI010000001_1_816 or NZ_JAMGSI010000002_1_504

4. Selenocystathionine L-homocysteine-lyase (deaminating), EC 4.4.1.13
   H2O + Selenocystathionine => Pyruvate + NH3 + Selenohomocysteine  (cytosol)
   Genes: NZ_JAMGSI010000001_1_1051 or NZ_JAMGSI010000001_1_1125 or NZ_JAMGSI010000001_1_816 or NZ_JAMGSI010000002_1_504

5. S-Alkyl-L-cysteine alkylthiol-lyase (deaminating), EC 4.4.1.13
   H2O + H+ + S-Alkyl-L-cysteine => Pyruvate + NH3 + Alkyl thiol  (cytosol)
   Genes: NZ_JAMGSI010000001_1_1051 or NZ_JAMGSI010000001_1_1125 or NZ_JAMGSI010000001_1_816 or NZ_JAMGSI010000002_1_504

6. RS-CH2-CH(NH3+)COO- thiol-lyase (deaminating), EC 4.4.1.13
   H2O + H+ + S-Aryl-L-cysteine => Pyruvate + NH3 + RSH  (cytosol)
   Genes: NZ_JAMGSI010000001_1_1051 or NZ_JAMGSI010000001_1_1125 or NZ_JAMGSI010000001_1_816 or NZ_JAMGSI010000002_1_504

7. L-cystathionine L-homocysteine-lyase (deaminating; pyruvate-forming), EC 4.4.1.13
   H2O + (2R)-2-azaniumyl-4-{[(2R)-2-azaniumyl-2-carboxylatoethyl]sulfanyl}butanoate => Pyruvate + NH3 + Homocysteine  (cytosol)
   Genes: NZ_JAMGSI010000001_1_1051 or NZ_JAMGSI010000001_1_1125 or NZ_JAMGSI010000001_1_816 or NZ_JAMGSI010000002_1_504

Subsystem: S-(6-hydroxy-4-methylhexan-4-yl)-L-cysteinylglycine degradation